SRR22360821_bin.11 (ParkinsonLab/Chicken_microbiome): L-isoleucine biosynthesis I (from threonine)
Organism: an organism or community that the file does not name
3 reactions and 1 gene.

1. L-Leucine:2-oxoglutarate aminotransferase, EC 2.6.1.42
   2-Oxoglutarate + L-Leucine <=> L-Glutamate + 4MOP  (cytosol)
   Genes: k141_103047_2240_3226

2. L-Valine:2-oxoglutarate aminotransferase, EC 2.6.1.42
   2-Oxoglutarate + L-Valine <=> L-Glutamate + 3-Methyl-2-oxobutanoate  (cytosol)
   Genes: k141_103047_2240_3226

3. L-Isoleucine:2-oxoglutarate aminotransferase, EC 2.6.1.42
   2-Oxoglutarate + L-Isoleucine <=> L-Glutamate + 3MOP  (cytosol)
   Genes: k141_103047_2240_3226